Mannan Metabolism in Thermotoga maritima MSB8
Subsystem of Thermotoga_maritima_MSB8_GCF_000008545.1 (wupeng1998/PEAR), a genome-scale metabolic model of Thermotoga maritima MSB8. It holds 13 reactions and 6 genes.
The model file names no subsystems; reactions are grouped by the subsystem or pathway that their identifiers have in BiGG, VMH, KEGG or MetaCyc, so a group may be only a fragment of its pathway.

- Galactomannan(n=6 repeat units mannose, alpha-1,4 man) + 5 H2O => 2 D-Galactose + 4 D-Mannose in the cytosol. Hydrolysis of galactomannan, encoded by WP_004080136.1 and WP_004082096.1 and WP_004082283.1 and WP_004082285.1.
- Galactomannan(n=4 repeat units mannose, alpha-1,4 man) + 3 H2O => D-Galactose + 3 D-Mannose in the cytosol. Hydrolysis of galactomannan, encoded by WP_004080136.1 and WP_004082096.1 and WP_004082283.1 and WP_004082285.1.
- Glucomannan (n=4 repeat units, glc beta-1,4 man) + 3 H2O => D-Glucose + 3 D-Mannose in the cytosol. Hydrolysis of glucomannan, encoded by WP_004082096.1.
- Glucomannan (n=6 repeat units, glc beta-1,4 man) + 5 H2O => 2 D-Glucose + 4 D-Mannose in the cytosol. Hydrolysis of glucomannan, encoded by WP_004082096.1.
- H2O + Mannotetraose => D-Mannose + Mannotriose (beta-1,4) in the cytosol. Mannase, encoded by WP_004082096.1.
- H2O + Mannotriose (beta-1,4) => D-Mannose + Mannobiose (beta-1,4) in the cytosol. Mannase, encoded by WP_004082096.1.
- H2O + Mannobiose (beta-1,4) => 2 D-Mannose in the cytosol. Mannase, encoded by WP_004082096.1.
- Galactomannan (n=600 repeat units mannose, alpha-1,4 man) + 149 H2O => 150 Galactomannan(n=4 repeat units mannose, alpha-1,4 man) in the extracellular space. Hydrolysis of galactomannan (extracellular), encoded by WP_004080058.1.
- Galactomannan (n=600 repeat units mannose, alpha-1,4 man) + 99 H2O => 100 Galactomannan(n=6 repeat units mannose, alpha-1,4 man) in the extracellular space. Hydrolysis of galactomannan (extracellular), encoded by WP_004080058.1.
- Glucomannan (n=600 repeat units, glc beta-1,4 man) + 99 H2O => 100 Glucomannan (n=6 repeat units, glc beta-1,4 man) in the extracellular space. Hydrolysis of glucomannan (extracellular), encoded by WP_004080058.1 and WP_004083030.1.
- Glucomannan (n=600 repeat units, glc beta-1,4 man) + 124 H2O => 75 Glucomannan (n=4 repeat units, glc beta-1,4 man) + 50 Glucomannan (n=6 repeat units, glc beta-1,4 man) in the extracellular space. Hydrolysis of glucomannan (extracellular), encoded by WP_004080058.1 and WP_004083030.1.
- Galactomannan (n=600 repeat units mannose, alpha-1,4 man) + 124 H2O => 75 Galactomannan(n=4 repeat units mannose, alpha-1,4 man) + 50 Galactomannan(n=6 repeat units mannose, alpha-1,4 man) in the extracellular space. Hydrolysis of galactomannan (extracellular), encoded by WP_004080058.1.
- Glucomannan (n=600 repeat units, glc beta-1,4 man) + 149 H2O => 150 Glucomannan (n=4 repeat units, glc beta-1,4 man) in the extracellular space. Hydrolysis of glucomannan (extracellular), encoded by WP_004080058.1 and WP_004083030.1.